One subsystem of EMBL GEMs Gemmatimonas aurantiaca T 27, a genome-scale metabolic model of Gemmatimonas aurantiaca T 27: 13 reactions and 16 genes.
The model file names no subsystems; reactions are grouped by the subsystem or pathway that their identifiers have in BiGG, VMH, KEGG or MetaCyc, so a group may be only a fragment of its pathway.

1. Alanyl aminopeptidase (cys-gly), EC 3.4.13.18
   Cys-Gly + H2O -> L-Cysteine + Glycine  (cytosol)
   Genes: WP_012681704.1 or WP_012682620.1 or WP_012683181.1

2. Cysteine synthase  Thiosulfate, EC 2.5.1.47, 2.5.1.49, 4.2.99.8
   O-Acetyl-L-serine + Reduced thioredoxin + Thiosulfate <-> Acetate + L-Cysteine + H+ + Sulfite + Oxidized thioredoxin  (cytosol)
   Genes: WP_012681775.1

3. Cysteine Desulfhydrase, EC 4.4.1.8
   L-Cysteine + H2O -> Hydrogen sulfide + Ammonium + Pyruvate  (cytosol)
   Genes: WP_015894242.1 or WP_015894372.1

4. Cysteine synthase, EC 2.5.1.65
   O-Acetyl-L-serine + Hydrogen sulfide -> Acetate + L-Cysteine + H+  (cytosol)
   Genes: WP_012681775.1 or WP_012683711.1 or WP_015895599.1

5. Cysteine desulfurase
   L-Cysteine -> L-Alanine + Sulfur  (cytosol)
   Genes: WP_012682131.1

6. Cysteine transaminase, EC 2.6.1.3
   2-Oxoglutarate + L-Cysteine <-> L-Glutamate + Mercaptopyruvate  (cytosol)
   Genes: WP_012683610.1

7. Cysteine synthase, EC 2.5.1.47, 2.5.1.65
   O-Acetyl-L-serine + Hydrogen sulfide -> Acetate + L-Cysteine  (cytosol)
   Genes: WP_012681775.1

8. Sulfate adenyltransferase, EC 2.7.7.4
   ATP + GTP + H2O + Sulfate -> Adenosine 5'-phosphosulfate + GDP + Phosphate + Diphosphate  (cytosol)
   Genes: WP_012682360.1

9. Adenylyl-sulfate kinase, EC 2.7.1.25
   Adenosine 5'-phosphosulfate + ATP -> ADP + H+ + 3'-Phosphoadenylyl sulfate  (cytosol)
   Genes: WP_012682068.1

10. Phosphoadenylyl-sulfate reductase (thioredoxin), EC 1.8.4.8
   3'-Phosphoadenylyl sulfate + Reduced thioredoxin -> 2 H+ + Adenosine 3',5'-bisphosphate + Sulfite + Oxidized thioredoxin  (cytosol)
   Genes: WP_012682739.1

11. 3',5'-bisphosphate nucleotidase, EC 3.1.3.7
   H2O + Adenosine 3',5'-bisphosphate -> AMP + Phosphate  (cytosol)
   Genes: WP_012683094.1

12. Serine O-acetyltransferase, EC 2.3.1.30
   Acetyl-CoA + L-Serine <-> O-Acetyl-L-serine + CoA  (cytosol)
   Genes: WP_052574180.1

13. O-acetyl-L-serine sulfhydrylase, EC 2.5.1.47
   O-Acetyl-L-serine + Thiosulfate -> Acetate + S-Sulfo-L-cysteine  (cytosol)
   Genes: WP_012681775.1 or WP_012681818.1 or WP_015895599.1

Genes: WP_012682068.1, WP_012681775.1, WP_012681704.1, WP_012682620.1, WP_012683181.1, WP_012683094.1, WP_015894242.1, WP_015894372.1, WP_012682131.1, WP_012683711.1, WP_015895599.1, WP_012683610.1, WP_012682739.1, WP_012682360.1, WP_052574180.1, WP_012681818.1

Subsystem: Cysteine Metabolism